A KEGG organism pathway
Organism: Burkholderia oklahomensis C6786 (Prokaryotes > Bacteria > Betaproteobacteria > Burkholderia)
Derived from the reference map by orthology, which does not show that the pathway is active here.

[Reactions]
Daidzin => Daidzein. Daidzin + H2O <=> Daidzein + beta-D-Glucose (R13051, EC 3.2.1.21). Catalysed by beta-glucosidase: BG90_4768.
Genistin => Genistein. Genistin + H2O <=> Genistein + beta-D-Glucose (R13052, EC 3.2.1.21). Catalysed by beta-glucosidase: BG90_4768.
Isoquercitrin => Quercetin. Isoquercitrin + H2O <=> Quercetin + beta-D-Glucose (R13065, EC 3.2.1.21). Catalysed by beta-glucosidase: BG90_4768.
Naringenin 7-O-beta-D-glucoside => Naringenin. Naringenin 7-O-beta-D-glucoside + H2O <=> Naringenin + beta-D-Glucose (R13081, EC 3.2.1.21). Catalysed by beta-glucosidase: BG90_4768.

The pathway described above: Degradation of flavonoids - Burkholderia oklahomensis C6786
KEGG pathway boc00946
Class: Metabolism > Biosynthesis of other secondary metabolites
